Organism: Escherichia coli
Category: Metabolic

Summary:
Phospholipids are membrane components in E. coli. The major phospholipids of E. coli are phosphatidylethanolamine, phosphatidylglycerol and cardiolipin. All phospholipids contain sn-glycerol-3-phosphate esterified with fatty acids at the sn-1 and sn-2 positions. The reaction starts from a glycerone phosphate (dihydroxyacetone phosphate) produced in glycolysis. The glycerone phosphate is transformed to a sn-glycerol 3-phosphate (glycerol 3 phosphate) by NADPH driven glycerol-3-phosphate dehydrogenase. Sn-glycerol 3-phosphate is transformed to a 1-acyl-sn-glycerol 3-phosphate(1-oleyl-2-lyso-phosphatidate , 1-palmitoylglycerol 3-phosphate , 1-stearoyl-sn-glycerol 3-phosphate). This can be achieve by a sn-glycerol-3-phosphate 1-0-acyltransferase that interacts either with a long-chain acyl-CoA or with an acyl-[acp]. The 1-acyl-sn-glycerol 3-phosphate is transformed into a 1,2-diacyl-sn-glycerol 3-phosphate through a 1-acylglycerol-3-phosphate O-acyltransferase. This compound is then converted into a CPD-diacylglycerol through a CTP (phosphatidate cytididyltransferase. CPD-diacylglycerol can be transformed either to a L-1-phosphatidylserine or a L-1-phosphatidylglycerol-phosphate through a phosphatidylserine synthase or a phosphatidylglycerophosphate synthase respectively. The L-1-phosphatidylserine transforms into L-1-phosphatidylethanolamine through a phosphatidylserine decarboxylase, o the other hand L-1-phosphatidylglycerol-phosphate gets transformed into a L-1-phosphatidyl-glycerol through a phosphatidylglycerophosphatase. These 2 products combines produce a cardiolipin and a ethanolamine. The L-1 phosphatidyl-glycerol can also interact with cardiolipin synthase resulting in a glycerol and a cardiolipin.

Reactions among these elements:
1. Dihydroxyacetone phosphate + Hydrogen Ion + NADPH => NADP + Glycerol 3-phosphate; catalyst: glycerol-3-phosphate dehydrogenase (aerobic) (gpsA)

Proteins:
Glycerol-3-phosphate dehydrogenase [NAD(P)+] (gpsA, P0A6S7); Glycerol-3-phosphate acyltransferase (plsB, P0A7A7); 1-acyl-sn-glycerol-3-phosphate acyltransferase (plsC, P26647); Phosphatidate cytidylyltransferase (cdsA, P0ABG1); CDP-diacylglycerol--serine O-phosphatidyltransferase (pssA, P23830); Phosphatidylserine decarboxylase proenzyme (psd, P0A8K1); CDP-diacylglycerol--glycerol-3-phosphate 3-phosphatidyltransferase (pgsA, P0ABF8); Phosphatidylglycerophosphatase B (pgpB, P0A924); Phosphatidylglycerophosphatase A (pgpA, P18200); Cardiolipin synthase C (clsC, P75919)

Metabolites:
Carbon dioxide; CDP-DG(22:1(13Z)/25:1(9Z)); Coenzyme A; Cytidine monophosphate; Cytidine triphosphate; Dihydroxyacetone phosphate; Ethanolamine; Glycerol 3-phosphate; Hydrogen Ion; L-Serine; LysoPA(22:1(13Z)/0:0); NADP; NADPH; Phosphate; Pyrophosphate; Water

References:
PMID 26443744

Pathway: Phospholipid Biosynthesis CL(22:1(13Z)/25:1(9Z)/22:1(13Z)/25:1(9Z)) (PW755473)